AGORA2 Salmonella enterica subsp enterica serovar Enteritidis str 18569: Transport, periplasmatic (part 1 of 2)
Organism: Salmonella enterica subsp enterica serovar Enteritidis str 18569
417 reactions.

- (S)-propane-1,2-diol [extracellular space] ⇌ (S)-propane-1,2-diol [periplasm]. (S)-propane-1,2-diol diffusion extracellular to periplasm, no gene assigned.
- (S)-propane-1,2-diol [periplasm] ⇌ (S)-propane-1,2-diol [cytosol]. S-Propane-1,2-diol facilitated transport, periplasmatic, no gene assigned.
- 1,5-Diaminopentane [extracellular space] ⇌ 1,5-Diaminopentane [periplasm]. 1,5-Diaminopentane diffusion extracellular to periplasm, no gene assigned.
- 1,5-Diaminopentane [cytosol] + proton [periplasm] + L-lysine [periplasm] ⇌ 1,5-Diaminopentane [periplasm] + proton [cytosol] + L-lysine [cytosol]. Lysine/Cadaverine antiporter, periplasmatic, no gene assigned.
- proton [periplasm] + L-lysine [periplasm] ⇌ proton [cytosol] + L-lysine [cytosol]. L-lysine reversible transport via proton symport, periplasmatic, no gene assigned.
- proton [periplasm] + L-lysine [cytosol] → proton [cytosol] + L-lysine [periplasm]. L-lysine transport out via proton antiport (cytoplasm to extracellular), periplasmatic, no gene assigned.
- L-lysine [extracellular space] ⇌ L-lysine [periplasm]. L-lysine diffusion extracellular to periplasm, no gene assigned.
- 1,5-Diaminopentane [cytosol] → 1,5-Diaminopentane [periplasm]. 1,5-Diaminopentane (cadaverine) export, periplasmatic, no gene assigned.
- 2-Dehydro-3-deoxy-D-gluconate [extracellular space] ⇌ 2-Dehydro-3-deoxy-D-gluconate [periplasm]. 2-Dehydro-3-deoxy-D-gluconate diffusion extracellular to periplasm, no gene assigned.
- 2-Dehydro-3-deoxy-D-gluconate [periplasm] + proton [periplasm] ⇌ 2-Dehydro-3-deoxy-D-gluconate [cytosol] + proton [cytosol]. 2-dehydro-3-deoxy-D-gluconate transport via proton symport, reversible, periplasmatic, no gene assigned.
- 2-Demethylmenaquinone 8 [extracellular space] ⇌ 2-Demethylmenaquinone 8 [periplasm]. 2-Demethylmenaquinone 8 diffusion extracellular to periplasm, no gene assigned.
- 2-Demethylmenaquinone 8 [periplasm] + ATP [cytosol] + Water [cytosol] → 2-Demethylmenaquinone 8 [cytosol] + ADP [cytosol] + proton [cytosol] + hydrogenphosphate [cytosol]. 2-Demethylmenaquinone 8 uptake via ABC transporter, periplasmatic, no gene assigned.
- (3,4-dihydroxyphenyl)acetate [extracellular space] ⇌ (3,4-dihydroxyphenyl)acetate [periplasm]. (3,4-dihydroxyphenyl)acetate diffusion extracellular to periplasm, no gene assigned.
- (3,4-dihydroxyphenyl)acetate [periplasm] + proton [periplasm] ⇌ (3,4-dihydroxyphenyl)acetate [cytosol] + proton [cytosol]. (3,4-dihydroxyphenyl)acetate transport in via proton symport reversible, periplasmatic, no gene assigned.
- L-dopa [extracellular space] ⇌ L-dopa [periplasm]. L-dopa diffusion extracellular to periplasm, no gene assigned.
- L-dopa [periplasm] + Dopamine [cytosol] ⇌ L-dopa [cytosol] + Dopamine [periplasm]. L-Dopa/Dopamine antiport, periplasmatic, no gene assigned.
- Dopamine [extracellular space] ⇌ Dopamine [periplasm]. Dopamine diffusion extracellular to periplasm, no gene assigned.
- 3-Hydroxyphenylacetate [extracellular space] ⇌ 3-Hydroxyphenylacetate [periplasm]. 3-Hydroxyphenylacetate diffusion extracellular to periplasm, no gene assigned.
- 3-Hydroxyphenylacetate [periplasm] + proton [periplasm] ⇌ 3-Hydroxyphenylacetate [cytosol] + proton [cytosol]. 3-Hydroxyphenylacetate transport in via proton symport reversible, periplasmatic, no gene assigned.
- 4-Aminobutanoate [extracellular space] ⇌ 4-Aminobutanoate [periplasm]. 4-Aminobutanoate diffusion extracellular to periplasm, no gene assigned.
- 4-Aminobutanoate [periplasm] + proton [periplasm] ⇌ 4-Aminobutanoate [cytosol] + proton [cytosol]. Transport of 4-Aminobutyrate  via Proton Symport, Reversible, periplasmatic, no gene assigned.
- (4-hydroxyphenyl)acetaldehyde [extracellular space] ⇌ (4-hydroxyphenyl)acetaldehyde [periplasm]. (4-hydroxyphenyl)acetaldehyde diffusion extracellular to periplasm, no gene assigned.
- (4-hydroxyphenyl)acetaldehyde [periplasm] + proton [periplasm] ⇌ (4-hydroxyphenyl)acetaldehyde [cytosol] + proton [cytosol]. (4-hydroxyphenyl)acetaldehyde transport in via proton symport reversible, periplasmatic, no gene assigned.
- 5-Aminosalicylic Acid (Mesalamine) [extracellular space] ⇌ 5-Aminosalicylic Acid (Mesalamine) [periplasm]. 5-aminosalicylic acid (Mesalamine) diffusion extracellular to periplasm, no gene assigned.
- 5-Aminosalicylic Acid (Mesalamine) [periplasm] ⇌ 5-Aminosalicylic Acid (Mesalamine) [cytosol]. 5-aminosalicylic acid permease, periplasmatic, no gene assigned.
- 5-Fluorouracil [extracellular space] ⇌ 5-Fluorouracil [periplasm]. 5-Fluorouracil diffusion extracellular to periplasm, no gene assigned.
- 5-Fluorouracil [periplasm] ⇌ 5-Fluorouracil [cytosol]. 5-Fluorouracil transport via Faciliated Diffusion, periplasmatic, no gene assigned.
- 7-Aminoclonazepam [extracellular space] ⇌ 7-Aminoclonazepam [periplasm]. 7-Aminoclonazepam diffusion extracellular to periplasm, no gene assigned.
- N-Acetyl-5-Aminosalicylic Acid [cytosol] ⇌ N-Acetyl-5-Aminosalicylic Acid [periplasm]. N-Acetyl-5-Aminosalicylic Acid permease, periplasmatic, no gene assigned.
- N-Acetyl-5-Aminosalicylic Acid [extracellular space] ⇌ N-Acetyl-5-Aminosalicylic Acid [periplasm]. N-Acetyl-5-Aminosalicylic Acid diffusion extracellular to periplasm, no gene assigned.
- Acetaldehyde [extracellular space] ⇌ Acetaldehyde [periplasm]. acetaldehyde diffusion extracellular to periplasm, no gene assigned.
- Acetaldehyde [periplasm] ⇌ Acetaldehyde [cytosol]. Acetaldehyde Reversible Transport, periplasmatic, no gene assigned.
- N-acetyl-D-glucosamine [extracellular space] ⇌ N-acetyl-D-glucosamine [periplasm]. N-acetyl-D-glucosamine diffusion extracellular to periplasm, no gene assigned.
- N-acetyl-D-glucosamine [periplasm] + proton [periplasm] → N-acetyl-D-glucosamine [cytosol] + proton [cytosol]. N-acetylglucosamine transport via proton symport irreversible, periplasmatic, no gene assigned.
- N-acetyl-D-glucosamine [periplasm] + Phosphoenolpyruvate [cytosol] → N-acetyl-D-glucosamine 6-phosphate(2-) [cytosol] + Pyruvate [cytosol]. N-Acetyl-D-glucosamine transport via PEP:Pyr PTS, periplasmatic, no gene assigned.
- proton [periplasm] + Pyruvate [periplasm] ⇌ proton [cytosol] + Pyruvate [cytosol]. Transport of Pyruvate Reversible via Proton Symport, periplasmatic, no gene assigned.
- N-Acetylisoniazid [cytosol] ⇌ N-Acetylisoniazid [periplasm]. N-Acetylisoniazid permease, periplasmatic, no gene assigned.
- N-Acetylisoniazid [extracellular space] ⇌ N-Acetylisoniazid [periplasm]. N-Acetylisoniazid diffusion extracellular to periplasm, no gene assigned.
- N-acetylneuraminate [extracellular space] ⇌ N-acetylneuraminate [periplasm]. N-acetylneuraminate diffusion extracellular to periplasm, no gene assigned.
- N-acetylneuraminate [periplasm] + ATP [cytosol] + Water [cytosol] → N-acetylneuraminate [cytosol] + ADP [cytosol] + proton [cytosol] + hydrogenphosphate [cytosol]. N-acetylneuraminic acid uptake via ABC transporter, periplasmatic, no gene assigned.
- Acetate [extracellular space] ⇌ Acetate [periplasm]. acetate diffusion extracellular to periplasm, no gene assigned.
- Acetate [periplasm] ⇌ Acetate [cytosol]. acetate transporter, periplasmatic, no gene assigned.
- Adenine [extracellular space] ⇌ Adenine [periplasm]. Adenine diffusion extracellular to periplasm, no gene assigned.
- Adenosylcobalamin [extracellular space] ⇌ Adenosylcobalamin [periplasm]. Adenosylcobalamin diffusion extracellular to periplasm, no gene assigned.
- Adenosylcobalamin [periplasm] + ATP [cytosol] + Water [cytosol] → Adenosylcobalamin [cytosol] + ADP [cytosol] + proton [cytosol] + hydrogenphosphate [cytosol]. Adenosylcobalamin transport via ABC system, periplasmatic, no gene assigned.
- Adenosylcobalamin [cytosol] → Adenosylcobalamin [periplasm]. Release of B12 by SIMPle Diffusion, periplasmatic, no gene assigned.
- 2-Oxoglutarate [extracellular space] ⇌ 2-Oxoglutarate [periplasm]. 2-Oxoglutarate diffusion extracellular to periplasm, no gene assigned.
- 2-Oxoglutarate [periplasm] + proton [periplasm] ⇌ 2-Oxoglutarate [cytosol] + proton [cytosol]. 2-oxoglutarate reversible transport via symport, periplasmatic, no gene assigned.
- L-alanyl-L-aspartate [extracellular space] ⇌ L-alanyl-L-aspartate [periplasm]. L-alanyl-L-aspartate diffusion extracellular to periplasm, no gene assigned.
- L-alanyl-L-aspartate [periplasm] + ATP [cytosol] + Water [cytosol] → ADP [cytosol] + L-alanyl-L-aspartate [cytosol] + proton [cytosol] + hydrogenphosphate [cytosol]. L-alanyl-L-aspartate transport via ABC system, periplasmatic, no gene assigned.
- L-alanyl-L-glutamine [extracellular space] ⇌ L-alanyl-L-glutamine [periplasm]. L-alanyl-L-glutamine diffusion extracellular to periplasm, no gene assigned.
- L-alanyl-L-glutamine [periplasm] + ATP [cytosol] + Water [cytosol] → ADP [cytosol] + L-alanyl-L-glutamine [cytosol] + proton [cytosol] + hydrogenphosphate [cytosol]. L-alanyl-L-glutamine transport via ABC system, periplasmatic, no gene assigned.
- L-alanyl-L-glutamate [extracellular space] ⇌ L-alanyl-L-glutamate [periplasm]. L-alanyl-L-glutamate diffusion extracellular to periplasm, no gene assigned.
- L-alanyl-L-glutamate [periplasm] + ATP [cytosol] + Water [cytosol] → ADP [cytosol] + L-alanyl-L-glutamate [cytosol] + proton [cytosol] + hydrogenphosphate [cytosol]. L-alanyl-L-glutamate transport via ABC system, periplasmatic, no gene assigned.
- L-alanylglycine [extracellular space] ⇌ L-alanylglycine [periplasm]. L-alanylglycine diffusion extracellular to periplasm, no gene assigned.
- L-alanylglycine [periplasm] + ATP [cytosol] + Water [cytosol] → ADP [cytosol] + L-alanylglycine [cytosol] + proton [cytosol] + hydrogenphosphate [cytosol]. L-alanylglycine transport via ABC system, periplasmatic, no gene assigned.
- L-alanyl-L-histidine [extracellular space] ⇌ L-alanyl-L-histidine [periplasm]. L-alanyl-L-histidine diffusion extracellular to periplasm, no gene assigned.
- L-alanyl-L-histidine [periplasm] + ATP [cytosol] + Water [cytosol] → ADP [cytosol] + L-alanyl-L-histidine [cytosol] + proton [cytosol] + hydrogenphosphate [cytosol]. L-alanyl-L-histidine transport via ABC system, periplasmatic, no gene assigned.
- L-alanyl-L-leucine [extracellular space] ⇌ L-alanyl-L-leucine [periplasm]. L-alanyl-L-leucine diffusion extracellular to periplasm, no gene assigned.
- L-alanyl-L-leucine [periplasm] + ATP [cytosol] + Water [cytosol] → ADP [cytosol] + L-alanyl-L-leucine [cytosol] + proton [cytosol] + hydrogenphosphate [cytosol]. L-alanyl-L-leucine transport via ABC system, periplasmatic, no gene assigned.
- L-alanyl-L-threonine [extracellular space] ⇌ L-alanyl-L-threonine [periplasm]. L-alanyl-L-threonine diffusion extracellular to periplasm, no gene assigned.
- L-alanyl-L-threonine [periplasm] + ATP [cytosol] + Water [cytosol] → ADP [cytosol] + L-alanyl-L-threonine [cytosol] + proton [cytosol] + hydrogenphosphate [cytosol]. L-alanyl-L-threonine transport via ABC system, periplasmatic, no gene assigned.
- D-alanine [extracellular space] ⇌ D-alanine [periplasm]. D-alanine diffusion extracellular to periplasm, no gene assigned.
- D-alanine [periplasm] + proton [periplasm] ⇌ D-alanine [cytosol] + proton [cytosol]. D-Alanine Transport via Proton Symport, periplasmatic, no gene assigned.
- L-alanine [extracellular space] ⇌ L-alanine [periplasm]. L-alanine diffusion extracellular to periplasm, no gene assigned.
- L-alanine [periplasm] ⇌ L-alanine [cytosol]. Transport of Alanine via Pat4, periplasmatic, no gene assigned.
- L-alanine [periplasm] + proton [periplasm] → L-alanine [cytosol] + proton [cytosol]. L-alanine transport in via proton symport, periplasmatic, no gene assigned.
- Allantoin [extracellular space] ⇌ Allantoin [periplasm]. Allantoin diffusion extracellular to periplasm, no gene assigned.
- Allantoin [periplasm] + proton [periplasm] ⇌ Allantoin [cytosol] + proton [cytosol]. Allatoin transport in via proton symport, periplasmatic, no gene assigned.
- 7-Amino Nitrozepam [extracellular space] ⇌ 7-Amino Nitrozepam [periplasm]. 7-Amino Nitrozepam diffusion extracellular to periplasm, no gene assigned.
- Arabinotriose [extracellular space] ⇌ Arabinotriose [periplasm]. Arabinotriose diffusion extracellular to periplasm, no gene assigned.
- D-Arabinose [extracellular space] ⇌ D-Arabinose [periplasm]. D-Arabinose diffusion extracellular to periplasm, no gene assigned.
- D-Arabinose [periplasm] + proton [periplasm] ⇌ D-Arabinose [cytosol] + proton [cytosol]. D-Arabinose transport via proton symport, periplasmatic, no gene assigned.
- L-arabinose [extracellular space] ⇌ L-arabinose [periplasm]. L-arabinose diffusion extracellular to periplasm, no gene assigned.
- L-arabinose [periplasm] + ATP [cytosol] + Water [cytosol] → ADP [cytosol] + L-arabinose [cytosol] + proton [cytosol] + hydrogenphosphate [cytosol]. L-arabinose transport via ABC system, periplasmatic (EC 3.6.3.17), no gene assigned.
- Arbutin [extracellular space] ⇌ Arbutin [periplasm]. Arbutin diffusion extracellular to periplasm, no gene assigned.
- Arbutin [periplasm] + Phosphoenolpyruvate [cytosol] → Arbutin 6-phosphate [cytosol] + Pyruvate [cytosol]. arbutin transport via PEP:Pyr PTS, periplasmatic, no gene assigned.
- L-arginine [extracellular space] ⇌ L-arginine [periplasm]. L-arginine diffusion extracellular to periplasm, no gene assigned.
- L-arginine [periplasm] + Ornithine [cytosol] ⇌ L-arginine [cytosol] + Ornithine [periplasm]. Y+Lat2 Utilized Transport, periplasmatic, no gene assigned.
- ATP [cytosol] + Water [cytosol] + Ornithine [periplasm] → ADP [cytosol] + proton [cytosol] + Ornithine [cytosol] + hydrogenphosphate [cytosol]. ornithine transport via ABC system, periplasmatic (EC 3.6.3.21), no gene assigned.
- proton [periplasm] + Ornithine [periplasm] ⇌ proton [cytosol] + Ornithine [cytosol]. orntithine reversible transport in via proton symport, periplasmatic, no gene assigned.
- Ornithine [cytosol] + Putrescine [periplasm] ⇌ Ornithine [periplasm] + Putrescine [cytosol]. putrescine/ornithine antiporter, periplasmatic, no gene assigned.
- Ornithine [extracellular space] ⇌ Ornithine [periplasm]. Ornithine diffusion extracellular to periplasm, no gene assigned.
- L-aspartate [extracellular space] ⇌ L-aspartate [periplasm]. L-aspartate diffusion extracellular to periplasm, no gene assigned.
- L-aspartate [periplasm] + ATP [cytosol] + Water [cytosol] → ADP [cytosol] + L-aspartate [cytosol] + proton [cytosol] + hydrogenphosphate [cytosol]. L-aspartate transport via ABC system, periplasmatic (EC 3.6.3.21), no gene assigned.
- L-aspartate [periplasm] + 2 proton [periplasm] → L-aspartate [cytosol] + 2 proton [cytosol]. Aspartate transport via proton symport (2 H) irreversible, periplasmatic, no gene assigned.
- L-aspartate [periplasm] + 3 proton [periplasm] → L-aspartate [cytosol] + 3 proton [cytosol]. L-asparate transport via proton symport (3 H), periplasmatic, no gene assigned.
- (R)-3-hydroxybutyrate [extracellular space] ⇌ (R)-3-hydroxybutyrate [periplasm]. (R)-3-hydroxybutyrate diffusion extracellular to periplasm, no gene assigned.
- (R)-3-hydroxybutyrate [periplasm] ⇌ (R)-3-hydroxybutyrate [cytosol]. Transport of (R)-3-hydroxybutanoate [extraorganism-cytosol](passive), periplasmatic, no gene assigned.
- Benzamide [periplasm] + proton [periplasm] ⇌ Benzamide [cytosol] + proton [cytosol]. Benzamide transport via proton symport, periplasm, no gene assigned.
- benzoate [cytosol] → benzoate [periplasm]. beta-glucuronidase reaction product export Benzoate, periplasmatic, no gene assigned.
- benzoate [extracellular space] ⇌ benzoate [periplasm]. benzoate diffusion extracellular to periplasm, no gene assigned.
- chenodeoxycholate [extracellular space] ⇌ chenodeoxycholate [periplasm]. chenodeoxycholate diffusion extracellular to periplasm, no gene assigned.
- calcium(2+) [extracellular space] ⇌ calcium(2+) [periplasm]. calcium(2+) diffusion extracellular to periplasm (EC 3.6.3.8), no gene assigned.
- calcium(2+) [periplasm] + proton [cytosol] → calcium(2+) [cytosol] + proton [periplasm]. Calcium transport via proton antiport, irreversible, periplasmatic, no gene assigned.
- Cob(I)alamin [extracellular space] ⇌ Cob(I)alamin [periplasm]. Cob(I)alamin diffusion extracellular to periplasm, no gene assigned.
- ATP [cytosol] + Cob(I)alamin [periplasm] + Water [cytosol] → ADP [cytosol] + Cob(I)alamin [cytosol] + proton [cytosol] + hydrogenphosphate [cytosol]. Cob(1)alamin transport via ABC system, periplasmatic (EC 3.6.3.33), no gene assigned.
- Cob(I)alamin [cytosol] → Cob(I)alamin [periplasm]. Cobalamin secretion, periplasmatic, no gene assigned.
- Cob(II)alamin [extracellular space] ⇌ Cob(II)alamin [periplasm]. Cob(II)alamin diffusion extracellular to periplasm, no gene assigned.
- ATP [cytosol] + Cob(II)alamin [periplasm] + Water [cytosol] → ADP [cytosol] + Cob(II)alamin [cytosol] + proton [cytosol] + hydrogenphosphate [cytosol]. Cob(II)alamin transport via ABC system, periplasmatic, no gene assigned.
- ATP [cytosol] + Cadmium [cytosol] + Water [cytosol] → ADP [cytosol] + Cadmium [periplasm] + proton [cytosol] + hydrogenphosphate [cytosol]. cadmium transport out via ABC system, periplasmatic, no gene assigned.
- Cadmium [extracellular space] ⇌ Cadmium [periplasm]. Cadmium diffusion extracellular to periplasm, no gene assigned.
- L-cysteinylglycine [extracellular space] ⇌ L-cysteinylglycine [periplasm]. L-cysteinylglycine diffusion extracellular to periplasm, no gene assigned.
- ATP [cytosol] + L-cysteinylglycine [periplasm] + Water [cytosol] → ADP [cytosol] + L-cysteinylglycine [cytosol] + proton [cytosol] + hydrogenphosphate [cytosol]. L-cysteinylglycine transport via ABC system, periplasmatic, no gene assigned.
- Chloramphenicol [extracellular space] ⇌ Chloramphenicol [periplasm]. Chloramphenicol diffusion extracellular to periplasm, no gene assigned.
- Cholate [extracellular space] ⇌ Cholate [periplasm]. Cholate diffusion extracellular to periplasm, no gene assigned.
- Citrate [extracellular space] ⇌ Citrate [periplasm]. Citrate diffusion extracellular to periplasm, no gene assigned.
- Citrate [periplasm] + proton [periplasm] → Citrate [cytosol] + proton [cytosol]. citrate transport in via proton symport, periplasmatic, no gene assigned.
- Citrate [periplasm] + Succinate [cytosol] ⇌ Citrate [cytosol] + Succinate [periplasm]. Citrate transport via succinate antiport, periplasmatic, no gene assigned.
- 2 proton [periplasm] + Succinate [periplasm] → 2 proton [cytosol] + Succinate [cytosol]. succinate transport via proton symport (2 H), periplasmatic, no gene assigned.
- Succinate [cytosol] ⇌ Succinate [periplasm]. Succinate transport via diffusion, periplasmatic, no gene assigned.
- 3 proton [periplasm] + Succinate [periplasm] → 3 proton [cytosol] + Succinate [cytosol]. Succintate transport via proton symport (3 H), periplasmatic, no gene assigned.
- Succinate [extracellular space] ⇌ Succinate [periplasm]. Succinate diffusion extracellular to periplasm, no gene assigned.
- Chloride [extracellular space] ⇌ Chloride [periplasm]. Chloride diffusion extracellular to periplasm, no gene assigned.
- Chloride [periplasm] ⇌ Chloride [cytosol]. Major Facilitator(MFS) TCDB:2.A.1.14.6, periplasmatic, no gene assigned.
- Carbon dioxide [extracellular space] ⇌ Carbon dioxide [periplasm]. carbon dioxide diffusion extracellular to periplasm, no gene assigned.
- Carbon dioxide [periplasm] ⇌ Carbon dioxide [cytosol]. CO2 Transporter via Diffusion, periplasmatic, no gene assigned.
- Co2+ [extracellular space] ⇌ Co2+ [periplasm]. Co2+ diffusion extracellular to periplasm, no gene assigned.
- Co2+ [cytosol] ⇌ Co2+ [periplasm]. cobalt transport in/out via permease (no H+), periplasmatic, no gene assigned.
- L-Carnitine [extracellular space] ⇌ L-Carnitine [periplasm]. L-Carnitine diffusion extracellular to periplasm, no gene assigned.
- L-Carnitine [periplasm] + gamma-butyrobetaine [cytosol] ⇌ L-Carnitine [cytosol] + gamma-butyrobetaine [periplasm]. Carnitine/butyrobetaine antiporter, periplasmatic, no gene assigned.
- gamma-butyrobetaine [extracellular space] ⇌ gamma-butyrobetaine [periplasm]. gamma-butyrobetaine diffusion extracellular to periplasm, no gene assigned.
- cytosine [extracellular space] ⇌ cytosine [periplasm]. cytosine diffusion extracellular to periplasm, no gene assigned.
- cytosine [periplasm] + proton [periplasm] → cytosine [cytosol] + proton [cytosol]. cytosine transport in via proton symport, periplasmatic, no gene assigned.
- crotonobetaine [extracellular space] ⇌ crotonobetaine [periplasm]. crotonobetaine diffusion extracellular to periplasm, no gene assigned.
- crotonobetaine [cytosol] → crotonobetaine [periplasm]. Crotonobetaine transport, periplasmatic, no gene assigned.
- Cu2+ [extracellular space] ⇌ Cu2+ [periplasm]. Cu2+ diffusion extracellular to periplasm, no gene assigned.
- ATP [cytosol] + Cu2+ [periplasm] + Water [cytosol] → ADP [cytosol] + Cu2+ [cytosol] + proton [cytosol] + hydrogenphosphate [cytosol]. Copper transport via ABC system, periplasmatic, no gene assigned.
- ATP [cytosol] + Cu2+ [cytosol] + Water [cytosol] → ADP [cytosol] + Cu2+ [periplasm] + proton [cytosol] + hydrogenphosphate [cytosol]. Copper export via ATPase, periplasmatic, no gene assigned.
- L-cysteine [extracellular space] ⇌ L-cysteine [periplasm]. L-cysteine diffusion extracellular to periplasm, no gene assigned.
- L-cysteine [periplasm] + proton [periplasm] ⇌ L-cysteine [cytosol] + proton [cytosol]. L-cysteine reversible transport via proton symport, periplasmatic, no gene assigned.
- Clonazepam [extracellular space] ⇌ Clonazepam [periplasm]. Clonazepam diffusion extracellular to periplasm, no gene assigned.
- deoxycholic acid [extracellular space] ⇌ deoxycholic acid [periplasm]. deoxycholic acid diffusion extracellular to periplasm, no gene assigned.
- Gemcitabine [extracellular space] ⇌ Gemcitabine [periplasm]. Gemcitabine diffusion extracellular to periplasm, no gene assigned.
- Gemcitabine + Water + proton → 2,2-Difluorodeoxyuridine + Ammonium in the periplasm. Cytidine Deaminase (Gemcitabine), periplasmatic, no gene assigned.
- 2,2-Difluorodeoxyuridine [extracellular space] ⇌ 2,2-Difluorodeoxyuridine [periplasm]. 2,2-Difluorodeoxyuridine diffusion extracellular to periplasm, no gene assigned.
- glycochenodeoxycholate [extracellular space] ⇌ glycochenodeoxycholate [periplasm]. glycochenodeoxycholate diffusion extracellular to periplasm, no gene assigned.
- Dimethyl sulfoxide [extracellular space] ⇌ Dimethyl sulfoxide [periplasm]. Dimethyl sulfoxide diffusion extracellular to periplasm, no gene assigned.
- Dimethyl sulfide [extracellular space] ⇌ Dimethyl sulfide [periplasm]. Dimethyl sulfide diffusion extracellular to periplasm, no gene assigned.
- 2-deoxy-D-ribose [extracellular space] ⇌ 2-deoxy-D-ribose [periplasm]. 2-deoxy-D-ribose diffusion extracellular to periplasm, no gene assigned.
- ATP [cytosol] + 2-deoxy-D-ribose [periplasm] + Water [cytosol] → ADP [cytosol] + 2-deoxy-D-ribose [cytosol] + proton [cytosol] + hydrogenphosphate [cytosol]. Deoxyribose transport via ABC system, periplasmatic, no gene assigned.
- Ethanolamine [extracellular space] ⇌ Ethanolamine [periplasm]. etha[c] diffusion extracellular to periplasm, no gene assigned.
- Ethanolamine [periplasm] + proton [periplasm] → Ethanolamine [cytosol] + proton [cytosol]. Ethanolamine transport in via proton symport, periplasmatic, no gene assigned.
- Ethanol [extracellular space] ⇌ Ethanol [periplasm]. ethanol diffusion extracellular to periplasm, no gene assigned.
- Ethanol [periplasm] + proton [periplasm] ⇌ Ethanol [cytosol] + proton [cytosol]. ethanol reversible transport via proton symport, periplasmatic, no gene assigned.
- 5-Fluorocytosine [extracellular space] ⇌ 5-Fluorocytosine [periplasm]. 5-Fluorocytosine diffusion extracellular to periplasm, no gene assigned.
- 5-Fluorocytosine [periplasm] ⇌ 5-Fluorocytosine [cytosol]. 5-fluorocytosine transport via Faciliated Diffusion, periplasmatic, no gene assigned.
- Fe2+ [extracellular space] ⇌ Fe2+ [periplasm]. Fe2+ diffusion extracellular to periplasm, no gene assigned.
- ATP [cytosol] + Fe2+ [periplasm] + Water [cytosol] → ADP [cytosol] + Fe2+ [cytosol] + proton [cytosol] + hydrogenphosphate [cytosol]. iron (II) transport via ABC system, periplasmatic, no gene assigned.
- Fe3+ [extracellular space] ⇌ Fe3+ [periplasm]. Fe3+ diffusion extracellular to periplasm, no gene assigned.
- ATP [cytosol] + Fe3+ [periplasm] + Water [cytosol] → ADP [cytosol] + Fe3+ [cytosol] + proton [cytosol] + hydrogenphosphate [cytosol]. iron (III) transport via ABC system, periplasmatic (EC 3.6.3.30), no gene assigned.
- Ferrichrome [extracellular space] ⇌ Ferrichrome [periplasm]. Ferrichrome diffusion extracellular to periplasm, no gene assigned.
- ATP [cytosol] + Ferrichrome [periplasm] + Water [cytosol] → ADP [cytosol] + Ferrichrome [cytosol] + proton [cytosol] + hydrogenphosphate [cytosol]. Ferrichrome transport via ABC module, periplasmatic (EC 3.6.3.34), no gene assigned.
- Formate [extracellular space] ⇌ Formate [periplasm]. Formate diffusion extracellular to periplasm, no gene assigned.
- Formate [periplasm] + proton [periplasm] ⇌ Formate [cytosol] + proton [cytosol]. formate transport in via proton symport, periplasmatic, no gene assigned.
- D-Fructose [extracellular space] ⇌ D-Fructose [periplasm]. D-Fructose diffusion extracellular to periplasm, no gene assigned.
- D-Fructose [periplasm] + Phosphoenolpyruvate [cytosol] → D-Fructose 1-phosphate [cytosol] + Pyruvate [cytosol]. D-fructose transport via PEP:Pyr PTS, periplasmatic, no gene assigned.
- L-Fucose 1-phosphate [extracellular space] ⇌ L-Fucose 1-phosphate [periplasm]. L-Fucose 1-phosphate diffusion extracellular to periplasm, no gene assigned.
- L-Fucose 1-phosphate [periplasm] + 2 hydrogenphosphate [cytosol] ⇌ L-Fucose 1-phosphate [cytosol] + 2 hydrogenphosphate [periplasm]. Fucose 1-phosphate transport via phosphate antiport, periplasmatic, no gene assigned.
- L-fucose [extracellular space] ⇌ L-fucose [periplasm]. L-fucose diffusion extracellular to periplasm, no gene assigned.
- 2 L-fucose [periplasm] + proton [periplasm] ⇌ 2 L-fucose [cytosol] + proton [cytosol]. L-fucose transport via proton symport (2 per proton), periplasmatic, no gene assigned.
- Fumarate [extracellular space] ⇌ Fumarate [periplasm]. Fumarate diffusion extracellular to periplasm, no gene assigned.
- Fumarate [periplasm] + 2 proton [periplasm] → Fumarate [cytosol] + 2 proton [cytosol]. Fumarate transport via proton symport (2 H), periplasmatic, no gene assigned.
- Fumarate [periplasm] + proton [periplasm] ⇌ Fumarate [cytosol] + proton [cytosol]. fumarate reversible transport via symport, periplasmatic, no gene assigned.
- D-Glucose 6-phosphate [extracellular space] ⇌ D-Glucose 6-phosphate [periplasm]. D-Glucose 6-phosphate diffusion extracellular to periplasm, no gene assigned.
- D-Glucose 6-phosphate [periplasm] + 2 hydrogenphosphate [cytosol] → D-Glucose 6-phosphate [cytosol] + 2 hydrogenphosphate [periplasm]. Glucose-6-phosphate transport via phosphate antiport, periplasmatic, no gene assigned.
- D-Galactonate [extracellular space] ⇌ D-Galactonate [periplasm]. D-Galactonate diffusion extracellular to periplasm, no gene assigned.
- D-Galactonate [periplasm] + proton [periplasm] ⇌ D-Galactonate [cytosol] + proton [cytosol]. D-galactonate transport via proton symport, reversible, periplasmatic, no gene assigned.
- D-Galactarate [extracellular space] ⇌ D-Galactarate [periplasm]. D-Galactarate diffusion extracellular to periplasm, no gene assigned.
- D-Galactarate [periplasm] + proton [periplasm] ⇌ D-Galactarate [cytosol] + proton [cytosol]. galactarate transport in via proton symport, periplasmatic, no gene assigned.
- galactitol [extracellular space] ⇌ galactitol [periplasm]. galactitol diffusion extracellular to periplasm, no gene assigned.
- galactitol [periplasm] + Phosphoenolpyruvate [cytosol] → Galactitol 1-phosphate [cytosol] + Pyruvate [cytosol]. Galactitol transport via PEP:Pyr PTS, periplasmatic, no gene assigned.
- D-Galacturonate [cytosol] + proton [cytosol] ⇌ D-Galacturonate [periplasm] + proton [periplasm]. galacturonate transport in via proton symport, periplasmatic, no gene assigned.
- D-Galacturonate [extracellular space] ⇌ D-Galacturonate [periplasm]. D-Galacturonate diffusion extracellular to periplasm, no gene assigned.
- D-Galactose [extracellular space] ⇌ D-Galactose [periplasm]. D-Galactose diffusion extracellular to periplasm, no gene assigned.
- ATP [cytosol] + D-Galactose [periplasm] + Water [cytosol] → ADP [cytosol] + D-Galactose [cytosol] + proton [cytosol] + hydrogenphosphate [cytosol]. D-galactose transport via ABC system, periplasmatic (EC 3.6.3.17), no gene assigned.
- D-Galactose [periplasm] + 2 proton [periplasm] ⇌ D-Galactose [cytosol] + 2 proton [cytosol]. D-Galactose Transport via Proton Symport, periplasmatic, no gene assigned.
- D-Glucosamine [extracellular space] ⇌ D-Glucosamine [periplasm]. D-Glucosamine diffusion extracellular to periplasm, no gene assigned.
- D-Glucosamine [periplasm] + Phosphoenolpyruvate [cytosol] → D-Glucosamine 6-phosphate [cytosol] + Pyruvate [cytosol]. D-glucosamine transport via PEP:Pyr PTS, periplasmatic, no gene assigned.
- D-Glucosamine [periplasm] + proton [periplasm] ⇌ D-Glucosamine [cytosol] + proton [cytosol]. glucosamine transport (proton symport), periplasmatic, no gene assigned.
- gamma-butyrobetaine [cytosol] → gamma-butyrobetaine [periplasm]. gamma-butyrobetaine transport, periplasmatic, no gene assigned.
- glycolaldehyde [extracellular space] ⇌ glycolaldehyde [periplasm]. glycolaldehyde diffusion extracellular to periplasm, no gene assigned.
- glycolaldehyde [periplasm] ⇌ glycolaldehyde [cytosol]. Glycoaldehydye reversible transport, periplasmatic, no gene assigned.
- glycocholate [extracellular space] ⇌ glycocholate [periplasm]. Glycocholate diffusion extracellular to periplasm, no gene assigned.
- D-gluconate [extracellular space] ⇌ D-gluconate [periplasm]. D-gluconate diffusion extracellular to periplasm, no gene assigned.
- D-gluconate [periplasm] + proton [periplasm] ⇌ D-gluconate [cytosol] + proton [cytosol]. D-gluconate transport via proton symport, reversible, periplasmatic, no gene assigned.
- D-glucarate(2-) [extracellular space] ⇌ D-glucarate(2-) [periplasm]. D-glucarate(2-) diffusion extracellular to periplasm, no gene assigned.
- D-glucarate(2-) [periplasm] + proton [periplasm] ⇌ D-glucarate(2-) [cytosol] + proton [cytosol]. glucarate transport in via proton symport, periplasmatic, no gene assigned.
- D-glucuronate [extracellular space] ⇌ D-glucuronate [periplasm]. D-glucuronate diffusion extracellular to periplasm, no gene assigned.
- D-glucuronate [periplasm] + proton [periplasm] ⇌ D-glucuronate [cytosol] + proton [cytosol]. glucuronate transport in via proton symport, periplasmatic, no gene assigned.
- D-glucose [extracellular space] ⇌ D-glucose [periplasm]. D-glucose diffusion extracellular to periplasm, no gene assigned.
- ATP [cytosol] + D-glucose [periplasm] + Water [cytosol] → ADP [cytosol] + D-glucose [cytosol] + proton [cytosol] + hydrogenphosphate [cytosol]. D-glucose transport via ABC system, periplasmatic (EC 3.6.3.17), no gene assigned.
- D-glucose [periplasm] + Phosphoenolpyruvate [cytosol] → D-Glucose 6-phosphate [cytosol] + Pyruvate [cytosol]. D-glucose transport via PEP:Pyr PTS, periplasmatic, no gene assigned.
- D-glucose [periplasm] + proton [periplasm] → D-glucose [cytosol] + proton [cytosol]. D-glucose transport in via proton symport, periplasmatic, no gene assigned.
- L-glutamine [extracellular space] ⇌ L-glutamine [periplasm]. L-glutamine diffusion extracellular to periplasm, no gene assigned.
- ATP [cytosol] + L-glutamine [periplasm] + Water [cytosol] → ADP [cytosol] + L-glutamine [cytosol] + proton [cytosol] + hydrogenphosphate [cytosol]. L-glutamine transport via ABC system, periplasmatic (EC 3.6.3.21), no gene assigned.
- L-glutamate [extracellular space] ⇌ L-glutamate [periplasm]. L-glutamate diffusion extracellular to periplasm, no gene assigned.
- ATP [cytosol] + L-glutamate [periplasm] + Water [cytosol] → ADP [cytosol] + L-glutamate [cytosol] + proton [cytosol] + hydrogenphosphate [cytosol]. L-glutamate transport via ABC system, periplasmatic (EC 3.6.3.21), no gene assigned.
- L-glutamate [periplasm] + proton [periplasm] ⇌ L-glutamate [cytosol] + proton [cytosol]. L-glutamate transport via proton symport, reversible, periplasmatic, no gene assigned.
- L-glutamate [periplasm] + Sodium [periplasm] → L-glutamate [cytosol] + Sodium [cytosol]. Major Facilitator (Mfs) Tcdb:2.A.18.6.3, periplasmatic, no gene assigned.
- Glycyl-L-asparagine [extracellular space] ⇌ Glycyl-L-asparagine [periplasm]. Glycyl-L-asparagine diffusion extracellular to periplasm, no gene assigned.
- ATP [cytosol] + Glycyl-L-asparagine [periplasm] + Water [cytosol] → ADP [cytosol] + Glycyl-L-asparagine [cytosol] + proton [cytosol] + hydrogenphosphate [cytosol]. Glycyl-L-asparagine transport via ABC system, periplasmatic, no gene assigned.
- Glycyl-L-aspartate [extracellular space] ⇌ Glycyl-L-aspartate [periplasm]. Glycyl-L-aspartate diffusion extracellular to periplasm, no gene assigned.
- ATP [cytosol] + Glycyl-L-aspartate [periplasm] + Water [cytosol] → ADP [cytosol] + Glycyl-L-aspartate [cytosol] + proton [cytosol] + hydrogenphosphate [cytosol]. Glycyl-L-aspartate transport via ABC system, periplasmatic, no gene assigned.
- glycine betaine [extracellular space] ⇌ glycine betaine [periplasm]. glycine betaine diffusion extracellular to periplasm, no gene assigned.
- ATP [cytosol] + glycine betaine [periplasm] + Water [cytosol] → ADP [cytosol] + glycine betaine [cytosol] + proton [cytosol] + hydrogenphosphate [cytosol]. Glycine betaine transport via ABC system, periplasmatic, no gene assigned.